blankName (QuantitativeBiology/ai-hackathon-humangem): Pantothenate and CoA metabolism
Organism: Homo sapiens
25 reactions and 13 genes.

reaction | equation | compartment | EC | gene rule | PMID
MAR04715: ATP:pantothenate 4'-phosphotransferase | ATP + pantetheine => ADP + H+ + phosphopantetheine | mitochondria | 2.7.1.33, 2.7.1.34 | PANK3 or PANK2 or PANK1 | 13163064, 15105273, 15659606
MAR04499: [Acyl-carrier-protein] 4'-pantetheine-phosphohydrolase | H+ + mitoApo-[ACP] + phosphopantetheine => H2O + mitoACP | mitochondria | 3.1.4.14 | - | 5553404, 5671058
MAR04734: ATP:pantetheine-4'-phosphate adenylyltransferase | ATP + H+ + phosphopantetheine => dephospho-CoA + PPi | mitochondria | 2.7.7.3 | COASY | 11923312, 11994049, 13163064, 15893380
MAR04058: ATP:dephospho-CoA 3'-phosphotransferase | ATP + dephospho-CoA => ADP + CoA + H+ | mitochondria | 2.7.1.24 | COASY | 11923312, 11994049, 13163064, 15893380
MAR04731: ATP:pantothenate 4'-phosphotransferase | (R)-4-phosphopantothenoyl-cysteine + ADP + H+ <=> ATP + N-pantothenoylcysteine | mitochondria | 2.7.1.33 | PANK3 or PANK2 or PANK1 | 10625688, 13630913, 15105273, 15659606, 16040613
MAR04733: N-[(R)-4'-Phosphopantothenoyl]-L-cysteine carboxy-lyase | (R)-4-phosphopantothenoyl-cysteine + H+ => CO2 + phosphopantetheine | mitochondria | 4.1.1.36 | PPCDC | 11923312, 13630913, 15893380, 4459135, 6061681
MAR07731 | CoA + H2O => dephospho-CoA + Pi | lysosome | 3.1.3.2 | ACP2 | -
MAR01634: Pantothenate Kinase, Mitochondrial | ATP + pantothenate => ADP + H+ + D-4-phosphopantothenate | mitochondria | 2.7.1.33 | PANK2 | 11479594, 11923312, 12554685
MAR08978: Lysosomal Acid Phosphorylase (CoA) | H2O + CoA => Pi + dephospho-CoA | extracellular | - | - | -
MAR08204: Pyrophasphatase (Dephospho Coenzyme A, Extracellular) | H2O + dephospho-CoA => AMP + 2 H+ + phosphopantetheine | extracellular | - | - | -
MAR08984: Phosphatase, Extracellular | H2O + phosphopantetheine => Pi + pantetheine | extracellular | - | - | -
MAR03871: ATP:dephospho-CoA 3'-phosphotransferase | ATP + dephospho-CoA => ADP + CoA + H+ | cytosol | 2.7.1.24 | COASY | 11923312, 11994049, 13163064, 15893380
MAR04498: [Acyl-carrier-protein] 4'-pantetheine-phosphohydrolase | [ACP] + H2O => apo-[ACP] + H+ + phosphopantetheine | cytosol | 3.1.4.14 | - | 220505, 5671058
MAR04500: CoA:apo-[acyl-carrier-protein] pantetheinephosphotransferase | apo-[ACP] + CoA => [ACP] + H+ + PAP | cytosol | 2.7.8.- | AASDHPPT | 12815048, 4561013
MAR04725: N-[(R)-4'-Phosphopantothenoyl]-L-cysteine carboxy-lyase | (R)-4-phosphopantothenoyl-cysteine + H+ <=> CO2 + phosphopantetheine | cytosol | 4.1.1.36 | PPCDC | 11923312, 13630913, 15893380, 4459135, 6061681
MAR04727: ATP:pantetheine-4'-phosphate adenylyltransferase | ATP + H+ + phosphopantetheine => dephospho-CoA + PPi | cytosol | 2.7.7.3 | COASY | 11923312, 11994049, 13163064, 15893380
MAR04732: Dephospho-CoA nucleotidohydrolase | dephospho-CoA + H2O => AMP + 2 H+ + phosphopantetheine | cytosol | 3.6.1.9 | ENPP3 or ENPP1 | 11579996, 11946484
MAR08792: pantetheine-4'-phosphate phosphohydrolase | H2O + phosphopantetheine => pantetheine + Pi | cytosol | - | PANK4 | -
MAR04714: ATP:pantothenate 4'-phosphotransferase | ATP + pantetheine => ADP + H+ + phosphopantetheine | cytosol | 2.7.1.33, 2.7.1.34 | PANK3 or PANK2 or PANK1 | 13163064, 15105273, 15659606
MAR04717: (R)-pantetheine amidohydrolase | H2O + pantetheine <=> cysteamine + pantothenate | cytosol | 3.5.1.92 | VNN1 or VNN2 | 13163064
MAR04718: ATP:pantothenate 4'-phosphotransferase | ATP + pantothenate => ADP + D-4-phosphopantothenate + H+ | cytosol | 2.7.1.33 | PANK3 or PANK2 or PANK1 | 10625688, 11923312, 13630913, 15105273, 15659606, 15893380, 16040613, 17242360, 2995137, 2999132, 4337331, 7084227
MAR04723: (R)-4'-phosphopantothenate:L-cysteine ligase | CTP + cysteine + D-4-phosphopantothenate => (R)-4-phosphopantothenoyl-cysteine + CMP + H+ + PPi | cytosol | 6.3.2.5 | PPCS | 11923312, 12906824, 15893380
MAR04730: ATP:pantothenate 4'-phosphotransferase | (R)-4-phosphopantothenoyl-cysteine + ADP + H+ <=> ATP + N-pantothenoylcysteine | cytosol | 2.7.1.33 | PANK3 or PANK2 or PANK1 | 10625688, 13630913, 15105273, 15659606, 16040613
MAR04716: N-((R)-Pantothenoyl)-L-cysteine carboxy-lyase | H+ + N-pantothenoylcysteine => CO2 + pantetheine | cytosol | 4.1.1.30 | - | 13163064
MAR11416: Phosphopantothenate-Cysteine Ligase | ATP + cysteine + D-4-phosphopantothenate => (R)-4-phosphopantothenoyl-cysteine + AMP + H+ + PPi | cytosol | 3.1.3.4 | PPCS | -